One subsystem of AGORA2 Streptococcus agalactiae MRI Z1 012, a genome-scale metabolic model of Streptococcus agalactiae MRI Z1 012, version 2.01: 29 reactions and 28 genes.

- chorismate + L-glutamine -> 4-amino-4-deoxychorismate + L-glutamate in the cytosol. 4-amino-4-deoxychorismate synthase (EC 2.6.1.85), encoded by 1154863.3.1578_21.peg or 1154863.3.1887_22.peg.
- 4-amino-4-deoxychorismate -> 4-Aminobenzoate + H+ + Pyruvate in the cytosol. 4-aminobenzoate synthase (EC 4.1.3.38), encoded by 1154863.3.1887_22.peg.
- 2-Amino-4-hydroxy-6-hydroxymethyl-7,8-dihydropteridine + 4-Aminobenzoate -> Dihydropteroate + H2O in the cytosol. dihydropteroate synthase (EC 2.5.1.15), encoded by (WP_000690155.1 or SAG0139_RS116770) or aroA [WP_000772014.1].
- ATP + Dihydropteroate + L-glutamate -> ADP + 7,8-Dihydrofolate + H+ + phosphate in the cytosol. dihydrofolate synthase (EC 6.3.2.12), encoded by 1154863.3.888_11_19.peg.
- 7,8-Dihydrofolate + NADP+ <-> Folate + NADPH in the cytosol. dihydrofolate reductase (EC 1.5.1.3), encoded by WP_000358401.1 or SAG0139_RS120495 or QOR44_RS06445 [WP_000166043.1].
- 7,8-Dihydrofolate + H+ + NADPH <-> NADP+ + 5,6,7,8-Tetrahydrofolate in the cytosol. Dihydrofolate Reductase (EC 1.5.1.3), encoded by 1154863.3.141_12.peg.
- 5-formyltetrahydrofolate(2-) + L-glutamate <-> H+ + N-Formyl-L-glutamate + 5,6,7,8-Tetrahydrofolate in the cytosol. 5-Formyltetrahydrofolate:L-glutamate N-formiminotransferase, encoded by fmt [WP_000163893.1] or SAG0139_RS118315.
- ATP + L-glutamate + 5,6,7,8-Tetrahydrofolate -> ADP + H+ + phosphate + Tetrahydrofolyl-[Glu](2) in the cytosol. TetrahydrofolateL-glutamate gamma-ligase (ADP-forming) (EC 6.3.2.17), encoded by 1154863.3.888_11_19.peg.
- ATP + Formate + 5,6,7,8-Tetrahydrofolate -> 10-Formyltetrahydrofolate + ADP + phosphate in the cytosol. Formate-Tetrahydrofolate Ligase (EC 6.3.2.17), encoded by WP_000845314.1 or SAG0139_RS115135.
- 10-Formyltetrahydrofolate + ATP + 4 L-glutamate -> 10-formyltetrahydrofolate-[Glu](5) + ADP + 3 H2O + H+ + phosphate in the cytosol. Folylpolyglutamate Synthetase (10Fthf) (EC 6.3.2.17), encoded by (WP_000222117.1 or SAG0139_RS116780) and SAG0139_RS116780.
- H2O + 5,10-Methenyltetrahydrofolate <-> 10-Formyltetrahydrofolate + H+ in the cytosol. Methenyltetrahydrofolate Cyclohydrolase (EC 3.5.4.9), encoded by (SAG0139_RS115135 or WP_000845314.1) or (SAG0139_RS113615 and SAG0139_RS113615).
- 5-Formiminotetrahydrofolate + L-glutamate <-> N-Formimidoyl-L-glutamate + H+ + 5,6,7,8-Tetrahydrofolate in the cytosol. Glutamate formiminotransferase (EC 2.1.2.5) @ Glutamate formyltransferase, encoded by SAG0139_RS118315 or fmt [WP_000163893.1].
- Glycine + NAD+ + 5,6,7,8-Tetrahydrofolate -> CO2 + 5,10-Methylenetetrahydrofolate + NADH + Ammonium in the cytosol. Glycine Cleavage System (EC 2.1.2.10), encoded by WP_000685109.1 or SAG0139_RS119135.
- 5-Methyltetrahydrofolate + NADP+ <-> 2 H+ + 5,10-Methylenetetrahydrofolate + NADPH in the cytosol. methylenetetrahydrofolate reductase NADPH2 (EC 1.5.1.20), encoded by SAG0139_RS118085.
- 5,10-Methylenetetrahydrofolate + NADP+ <-> 5,10-Methenyltetrahydrofolate + NADPH in the cytosol. Methylenetetrahydrofolate Dehydrogenase (NADP) (EC 1.5.1.5), encoded by SAG0139_RS113615 and SAG0139_RS113615.
- 5-formyltetrahydrofolate(2-) + H+ <-> H2O + 5,10-Methenyltetrahydrofolate in the cytosol. aminomethyltransferase, encoded by SAG0139_RS119135 or WP_000685109.1.
- N2-Formyl-N1-(5-phospho-D-ribosyl)glycinamide + 2 H+ + 5,6,7,8-Tetrahydrofolate <-> N1-(5-Phospho-D-ribosyl)glycinamide + H2O + 5,10-Methenyltetrahydrofolate in the cytosol. rxn03005, encoded by SAG0139_RS119135 or WP_000685109.1.
- 2-Amino-4-hydroxy-6-hydroxymethyl-7,8-dihydropteridine diphosphate + 4-Aminobenzoate -> Dihydropteroate + Diphosphate in the cytosol. dihydropteroate synthase (EC 2.5.1.15), encoded by 1154863.3.890.peg.
- 7,8-dihydroneopterin 3-triphosphate(4-) + 3 H2O -> Dihydroneopterin + 2 H+ + 3 phosphate in the cytosol. alkaline phosphatase (Dihydroneopterin) (EC 3.1.3.1), encoded by QOR44_RS06790 [WP_000721261.1].
- Dihydroneopterin -> 2-Amino-4-hydroxy-6-hydroxymethyl-7,8-dihydropteridine + glycolaldehyde in the cytosol. dihydroneopterin aldolase (EC 4.1.2.25), encoded by 1154863.3.891_7.peg.
- 2-Amino-4-hydroxy-6-hydroxymethyl-7,8-dihydropteridine + ATP -> 2-Amino-4-hydroxy-6-hydroxymethyl-7,8-dihydropteridine diphosphate + AMP + H+ in the cytosol. 2-amino-4-hydroxy-6-hydroxymethyldihydropteridine diphosphokinase (EC 2.7.6.3), encoded by 1154863.3.892.peg.
- meso-2,6-Diaminoheptanedioate + H2O + NADP+ <-> H+ + L-2-Amino-6-oxopimelate + NADPH + Ammonium in the cytosol. Meso-diaminopimelate D-dehydrogenase (EC 1.4.1.16), encoded by WP_000200448.1.
- 7,8-dihydroneopterin 3-triphosphate(4-) + H2O -> Dihydroneopterin monophosphate + H+ + Diphosphate in the cytosol. Dihydroneopterin triphosphate pyrophosphatase (EC 3.6.1.-), no gene assigned.
- Dihydroneopterin monophosphate + H2O -> Dihydroneopterin + phosphate in the cytosol. Dihydroneopterin monophosphate dephosphorylase (EC 3.6.1.-), no gene assigned.
- 5-formyltetrahydrofolate(2-) + ATP -> ADP + 5,10-Methenyltetrahydrofolate + phosphate in the cytosol. 5-Formethyltetrahydrofolate Cyclo-Ligase (EC 6.3.3.2), encoded by QOR44_RS02240 [WP_000412414.1] or SAG0139_RS120290.
- GTP + H2O -> Formamidopyrimidine nucleoside triphosphate in the cytosol. GTP 7, 8-8, 9-Dihydrolase (EC 3.5.4.16), encoded by SAG0139_RS116775.
- Formamidopyrimidine nucleoside triphosphate + H2O -> 2,5-Diaminopyrimidine nucleoside triphosphate + Formate + H+ in the cytosol. Formamidopyrimidine Nucleoside Triphosphate 7, 8-8, 9-Dihydrolase (EC 3.5.4.16), encoded by SAG0139_RS116775.
- 2,5-Diaminopyrimidine nucleoside triphosphate -> 2,5-Diamino-6-(5-triphosphoryl-3,4-trihydroxy-2-oxopentyl)- amino-4-oxopyrimidine in the cytosol. GTP 7, 8-8, 9-Dihydrolase (EC 3.5.4.16), encoded by SAG0139_RS116775.
- 7,8-dihydroneopterin 3-triphosphate(4-) + H2O -> 2,5-Diamino-6-(5-triphosphoryl-3,4-trihydroxy-2-oxopentyl)- amino-4-oxopyrimidine in the cytosol. 2-Amino-4-Hydroxy-6- (Erythro-1, 2, 3-Trihydroxypropyl) Dihydropteridine Triphosphate 7, 8-8, 9-Dihydrolase (EC 3.5.4.16), encoded by SAG0139_RS116775.

Subsystem: Folate metabolism